Nitrogen metabolism in Clostridium sartagoforme AAU1
Subsystem of AGORA 1.03 Clostridium sartagoforme AAU1, a genome-scale metabolic model of Clostridium sartagoforme AAU1. It holds 3 reactions and 2 genes.

- 2 H+ [cytosol] + Nitrate [cytosol] + Ubiquinol-8 [cytosol] => H2O [cytosol] + 2 H+ [extracellular space] + Nitrite [cytosol] + Ubiquinone-8 [cytosol]. Nitrate reductase (Ubiquinol-8), encoded by g.31085.CDS.1766.
- 2 H+ [cytosol] + Menaquinol 8 [cytosol] + Nitrate [cytosol] => H2O [cytosol] + 2 H+ [extracellular space] + Menaquinone 8 [cytosol] + Nitrite [cytosol]. Nitrate reductase (Menaquinol-8), encoded by g.31085.CDS.1766.
- H+ + NADPH + Nitrate => H2O + NADP+ + Nitrite in the cytosol. nitrate reductase NADPH, encoded by g.31085.CDS.3334.

Genes: g.31085.CDS.1766, g.31085.CDS.3334